glycine betaine biosynthesis II (Gram-positive bacteria) in an organism or community that the file does not name
Subsystem of BH (cumbof/muODE), a genome-scale metabolic model of an organism or community that the file does not name. It holds 3 reactions and 2 genes.

1. choline dehydrogenase, EC 1.1.1.1
   NAD + Choline -> H+ + NADH + Betaine aldehyde  (cytosol)
   Genes: CP136423_1_697

2. p-cumic alcohol:NAD+ oxidoreductase, EC 1.2.1.8
   H2O + NAD + Betaine aldehyde -> 2 H+ + NADH + BET  (cytosol)
   Genes: CP136423_1_3212

3. p-Cumic alcohol:NADP+ oxidoreductase, EC 1.2.1.8
   H2O + NADP + Betaine aldehyde <-> 2 H+ + NADPH + BET  (cytosol)
   Genes: CP136423_1_3212

Genes: CP136423_1_3212, CP136423_1_697